Reactions with no subsystem in Streptococcus pyogenes serotype M12 (strain MGAS2096) (part 2 of 4)
Subsystem of Path2Models BMID000000141483, a genome-scale metabolic model of Streptococcus pyogenes serotype M12 (strain MGAS2096). It holds 551 reactions and 355 genes.

149. MNXR64079_i, EC 1.1.1.100
   H(+) + a cis,cis-delta17,29-3-oxo-C48:2-[acp] + NADPH <=> a cis,cis-delta17,29-3-hydroxyC48:2-[acp] + NADP(+)  (intracellular)
   Genes: MetaCyc_GH2N_430_MONOMER or MetaCyc_GH2N_1587_MONOMER

150. MNXR63284_i, EC 1.1.1.36
   H(+) + NADPH + acetoacetyl-CoA <=> (R)-3-hydroxybutanoyl-CoA(4-) + NADP(+)  (intracellular)
   Genes: MetaCyc_GH2N_1587_MONOMER

151. MNXR38007_i, EC 2.3.1.51
   1-palmitoyl-sn-glycerol 3-phosphate + a palmitoyl-[acp] <=> dipalmitoyl phosphatidate + holo-[acyl-carrier protein]  (intracellular)
   Genes: MetaCyc_GH2N_1272_MONOMER

152. MNXR64020_i, EC 2.3.1.41
   a cis-delta11-3-oxo-C30:1-[acp] + CO(2) + holo-[acyl-carrier protein] <=> a cis-delta9-C28:1-[acp] + a malonyl-[acp]  (intracellular)
   Genes: MetaCyc_GH2N_1586_MONOMER or MetaCyc_GH2N_1591_MONOMER

153. MNXR64045_i, EC 2.3.1.41
   a cis-delta5-C24:1-[acp] + a malonyl-[acp] <=> a cis-delta7-3-oxo-C26:1-[acp] + CO(2) + holo-[acyl-carrier protein]  (intracellular)
   Genes: MetaCyc_GH2N_1586_MONOMER or MetaCyc_GH2N_1591_MONOMER

154. MNXR37885_i, EC 2.3.1.41
   CO(2) + a 3-oxo-palmitoyl-[acp] + holo-[acyl-carrier protein] <=> a myristoyl-[acp] + a malonyl-[acp]  (intracellular)
   Genes: MetaCyc_GH2N_1586_MONOMER or MetaCyc_GH2N_1591_MONOMER

155. MNXR63797_i, EC 2.3.1.41
   H(+) + a myristoyl-[acp] + malonyl-CoA <=> CoA + CO(2) + a 3-oxo-palmitoyl-[acp]  (intracellular)
   Genes: MetaCyc_GH2N_1586_MONOMER or MetaCyc_GH2N_1591_MONOMER

156. MNXR63794_i, EC 2.3.1.41
   H(+) + an octanoyl-[acp] + malonyl-CoA <=> CoA + CO(2) + a 3-oxo-decanoyl-[acp]  (intracellular)
   Genes: MetaCyc_GH2N_1586_MONOMER or MetaCyc_GH2N_1591_MONOMER

157. MNXR37882_i, EC 2.3.1.41
   CO(2) + a 3-oxo-decanoyl-[acp] + holo-[acyl-carrier protein] <=> an octanoyl-[acp] + a malonyl-[acp]  (intracellular)

158. MNXR23950_i, EC 1.3.1.9
   H(+) + NADH(2-) + a trans oct-2-enoyl-[acp] <=> an octanoyl-[acp] + NAD(+)  (intracellular)

159. MNXR23953_i, EC 1.3.1.9
   H(+) + NADH(2-) + a trans tetradec-2-enoyl-[acp] <=> a myristoyl-[acp] + NAD(+)  (intracellular)
   Genes: MetaCyc_GH2N_1589_MONOMER

160. MNXR37325_i, EC 3.1.2.14
   H2O + a myristoyl-[acp] <=> myristate + holo-[acyl-carrier protein]  (intracellular)
   Genes: MetaCyc_GH2N_896_MONOMER

161. MNXR64034_i, EC 2.3.1.41
   a cis-delta11-C30:1-[acp] + a malonyl-[acp] <=> a cis-delta13-3-oxo-C32:1-[acp] + CO(2) + holo-[acyl-carrier protein]  (intracellular)
   Genes: MetaCyc_GH2N_1586_MONOMER or MetaCyc_GH2N_1591_MONOMER

162. MNXR64047_i, EC 2.3.1.41
   a cis-delta13-C32:1-[acp] + a malonyl-[acp] <=> a cis-delta15-3-oxo-C34:1-[acp] + CO(2) + holo-[acyl-carrier protein]  (intracellular)
   Genes: MetaCyc_GH2N_1586_MONOMER or MetaCyc_GH2N_1591_MONOMER

163. MNXR64038_i, EC 2.3.1.41
   a cis-docos-3-enoyl-[acp] + a malonyl-[acp] <=> a cis-delta5-3-oxo-C24:1-[acp] + CO(2) + holo-[acyl-carrier protein]  (intracellular)
   Genes: MetaCyc_GH2N_1586_MONOMER or MetaCyc_GH2N_1591_MONOMER

164. MNXR36837_i, EC 2.3.1.41
   CO(2) + a 3-oxoacyl-[acp] + holo-[acyl-carrier protein] <=> a 2,3,4-saturated fatty acyl-[acp] + a malonyl-[acp]  (intracellular)
   Genes: MetaCyc_GH2N_1586_MONOMER or MetaCyc_GH2N_1591_MONOMER

165. MNXR20330_i, EC 1.3.1.9
   H(+) + NADH(2-) + a trans-2-enoyl-[acyl-carrier protein] <=> a 2,3,4-saturated fatty acyl-[acp] + NAD(+)  (intracellular)
   Genes: MetaCyc_GH2N_1589_MONOMER

166. MNXR23934_i, EC 1.3.1.9
   H(+) + NADH(2-) + a trans-octadec-2-enoyl-[acp] <=> a stearoyl-[acp] + NAD(+)  (intracellular)
   Genes: MetaCyc_GH2N_1589_MONOMER

167. MNXR63775_i, EC 3.1.2.14
   H2O + a stearoyl-[acp] <=> H(+) + stearate + holo-[acyl-carrier protein]  (intracellular)
   Genes: MetaCyc_GH2N_896_MONOMER

168. MNXR37884_i, EC 2.3.1.41
   CO(2) + a 3-oxo-myristoyl-[acp] + holo-[acyl-carrier protein] <=> a dodecanoyl-[acp] + a malonyl-[acp]  (intracellular)

169. MNXR37881_i, EC 2.3.1.41
   CO(2) + a 3-oxo-octanoyl-[acp] + holo-[acyl-carrier protein] <=> a malonyl-[acp] + a hexanoyl-[acp]  (intracellular)

170. MNXR24531_i, EC 2.3.1.41
   CoA + CO(2) + a 3-oxo-behenoyl-[acp] <=> icosanoyl-CoA(4-) + a malonyl-[acp]  (intracellular)
   Genes: MetaCyc_GH2N_1586_MONOMER or MetaCyc_GH2N_1591_MONOMER

171. MNXR47463_i, EC 2.3.1.41
   CO(2) + an acetoacetyl-[acp] + holo-[acyl-carrier protein] <=> acetyl-[acyl-carrier protein] + a malonyl-[acp]  (intracellular)

172. MNXR37883_i, EC 2.3.1.41
   CO(2) + a 3-oxo-dodecanoyl-[acp] + holo-[acyl-carrier protein] <=> a decanoyl-[acp] + a malonyl-[acp]  (intracellular)

173. MNXR63795_i, EC 2.3.1.41
   H(+) + a decanoyl-[acp] + malonyl-CoA <=> CoA + CO(2) + a 3-oxo-dodecanoyl-[acp]  (intracellular)
   Genes: MetaCyc_GH2N_1586_MONOMER or MetaCyc_GH2N_1591_MONOMER

174. R09094
   H(+) + formate <=> CO(2) + H2  (intracellular)
   KEGG R09094

175. MNXR63793_i, EC 2.3.1.41
   H(+) + a hexanoyl-[acp] + malonyl-CoA <=> CoA + CO(2) + a 3-oxo-octanoyl-[acp]  (intracellular)
   Genes: MetaCyc_GH2N_1586_MONOMER or MetaCyc_GH2N_1591_MONOMER

176. MNXR63796_i, EC 2.3.1.41
   H(+) + a dodecanoyl-[acp] + malonyl-CoA <=> CoA + CO(2) + a 3-oxo-myristoyl-[acp]  (intracellular)
   Genes: MetaCyc_GH2N_1586_MONOMER or MetaCyc_GH2N_1591_MONOMER

177. MNXR63792_i, EC 2.3.1.41
   H(+) + a butyryl-[acp] + malonyl-CoA <=> CoA + CO(2) + a 3-oxo-hexanoyl-[acp]  (intracellular)
   Genes: MetaCyc_GH2N_1586_MONOMER or MetaCyc_GH2N_1591_MONOMER

178. MNXR37880_i, EC 2.3.1.41
   CO(2) + a 3-oxo-hexanoyl-[acp] + holo-[acyl-carrier protein] <=> a butyryl-[acp] + a malonyl-[acp]  (intracellular)

179. MNXR23948_i, EC 1.3.1.9
   H(+) + NADH(2-) + a crotonyl-[acp] <=> a butyryl-[acp] + NAD(+)  (intracellular)
   Genes: MetaCyc_GH2N_1589_MONOMER

180. MNXR23949_i, EC 1.3.1.9
   H(+) + NADH(2-) + a trans hex-2-enoyl-[acp] <=> a hexanoyl-[acp] + NAD(+)  (intracellular)

181. MNXR23952_i, EC 1.3.1.9
   H(+) + NADH(2-) + a trans dodec-2-enoyl-[acp] <=> a dodecanoyl-[acp] + NAD(+)  (intracellular)

182. MNXR23951_i, EC 1.3.1.9
   H(+) + NADH(2-) + a trans-Δ2-decenoyl-[acp] <=> a decanoyl-[acp] + NAD(+)  (intracellular)

183. acetyl-CoA:acetoin O-acetyltransferase, EC 2.3.1.190
   H(+) + NADH(2-) + acetyl-CoA(4-) + acetaldehyde <=> CoA + acetoin + NAD(+)  (intracellular)
   Genes: MetaCyc_GH2N_598_MONOMER
   KEGG R09524

184. MNXR23954_i, EC 1.3.1.9
   H(+) + NADH(2-) + a trans hexadecenoyl-[acp] <=> a palmitoyl-[acp] + NAD(+)  (intracellular)

185. MNXR37887_i, EC 3.1.2.14
   H2O + a palmitoyl-[acp] <=> H(+) + palmitate + holo-[acyl-carrier protein]  (intracellular)
   Genes: MetaCyc_GH2N_896_MONOMER

186. MNXR64018_i, EC 2.3.1.41
   a cis-delta19-C38:1-[acp] + a malonyl-[acp] <=> a cis-delta21-3-oxo-C40:1-[acp] + CO(2) + holo-[acyl-carrier protein]  (intracellular)

187. MNXR64033_i, EC 2.3.1.41
   a cis-delta7-C26:1-[acp] + a malonyl-[acp] <=> a cis-delta9-3-oxo-C28:1-[acp] + CO(2) + holo-[acyl-carrier protein]  (intracellular)

188. MNXR36854_i, EC 3.1.2.14
   H2O + an oleoyl-[acp] <=> oleate + holo-[acyl-carrier protein]  (intracellular)
   Genes: MetaCyc_GH2N_896_MONOMER

189. MNXR37889_i, EC 3.1.2.14
   petroselinate + holo-[acyl-carrier protein] <=> a petroselinoyl-[acp] + H2O  (intracellular)

190. MNXR62724_i, EC 3.1.2.14
   H2O + a dihomo γ linolenoyl [acp] <=> H(+) + all-cis-icosa-8,11,14-trienoate + holo-[acyl-carrier protein]  (intracellular)
   Genes: MetaCyc_GH2N_896_MONOMER

191. MNXR37888_i, EC 3.1.2.14
   H2O + a palmitoleoyl-[acp] <=> H(+) + holo-[acyl-carrier protein] + palmitoleate  (intracellular)
   Genes: MetaCyc_GH2N_896_MONOMER

192. MNXR62745_i, EC 3.1.2.14
   H2O + a docosapentaenoyl [acp] <=> all-cis-7,10,13,16,19-docosapentaenoate + holo-[acyl-carrier protein]  (intracellular)
   Genes: MetaCyc_GH2N_896_MONOMER

193. MNXR62017_i, EC 2.3.1.39
   H(+) + holo-[acyl-carrier protein] + malonyl-CoA <=> CoA + a malonyl-[acp]  (intracellular)
   Genes: MetaCyc_GH2N_1588_MONOMER

194. MNXR22988_i, EC 6.2.1.3
   diphosphate(3-) + AMP + acyl-CoA <=> CoA + ATP + oleate  (intracellular)
   Genes: MetaCyc_GH2N_504_MONOMER

195. MNXR2010_i, EC 6.2.1.3
   diphosphate(3-) + AMP + oleoyl-CoA(4-) <=> CoA + ATP + oleate  (intracellular)
   Genes: MetaCyc_GH2N_504_MONOMER

196. R03758, EC 1.1.1.103
   2 H(+) + L-2-amino-3-oxobutanoate <=> ammonioacetone + CO(2)  (intracellular)
   KEGG R03758

197. MNXR24112_i, EC 1.2.4.1
   H(+) + pyruvate + a [pyruvate dehydrogenase E2 protein] N6-lipoyl-L-lysine <=> CO(2) + a [pyruvate dehydrogenase E2 protein] N6-S-acetyldihydrolipoyl-L-lysine  (intracellular)
   Genes: MetaCyc_GH2N_880_MONOMER or MetaCyc_GH2N_881_MONOMER

198. MNXR24111_i, EC 2.3.1.12
   CoA + a [pyruvate dehydrogenase E2 protein] N6-S-acetyldihydrolipoyl-L-lysine <=> a [pyruvate dehydrogenase E2 protein] N6-dihydrolipoyl-L-lysine + acetyl-CoA(4-)  (intracellular)
   Genes: MetaCyc_GH2N_882_MONOMER

199. MNXR24110_i, EC 1.8.1.4
   H(+) + NADH(2-) + a [pyruvate dehydrogenase E2 protein] N6-lipoyl-L-lysine <=> a [pyruvate dehydrogenase E2 protein] N6-dihydrolipoyl-L-lysine + NAD(+)  (intracellular)

200. acyl-[acyl-carrier-protein]:NAD+ oxidoreductase, EC 1.3.1.9
   H(+) + NADH(2-) + a trans-2-enoyl-[acyl-carrier protein] <=> NAD(+) + acyl-[acyl-carrier protein]  (intracellular)
   Genes: MetaCyc_GH2N_1589_MONOMER
   KEGG R01403

201. Dihydrolipoamide:NAD+ oxidoreductase, EC 1.8.1.4
   H(+) + NADH(2-) + lipoamide <=> (R)-dihydrolipoamide + NAD(+)  (intracellular)
   Genes: MetaCyc_GH2N_884_MONOMER
   KEGG R01698

202. MNXR55828_i, EC 2.3.1.12
   (R)-dihydrolipoamide + acetyl-CoA(4-) <=> CoA + S-acetyldihydrolipoamide  (intracellular)
   Genes: MetaCyc_GH2N_882_MONOMER

203. MNXR61473_i, EC 1.8.1.4
   H(+) + NADH(2-) + a [lipoyl-carrier protein] N6-lipoyl-L-lysine <=> a [lipoyl-carrier protein] N6-dihydrolipoyl-L-lysine + NAD(+)  (intracellular)
   Genes: MetaCyc_GH2N_884_MONOMER

204. MNXR22918_i, EC 1.8.1.4
   H(+) + NADH(2-) + an [apo BCAA dehydrogenase E2 protein] N6-lipoyl-L-lysine <=> an [apo BCAA dehydrogenase E2 protein] N6-dihydrolipoyl-L-lysine + NAD(+)  (intracellular)

205. RXN0-7024
   (-)-ureidoglycolate + NAD(+) <=> oxalurate + NADH(2-) + H(+)  (intracellular)

206. MNXR62675_i, EC 1.2.1.-
   H(+) + NADH(2-) + propanoyl-CoA <=> CoA + NAD(+) + propanal  (intracellular)
   Genes: MetaCyc_GH2N_73_MONOMER

207. MNXR26379_i, EC 1.17.1.4
   2 H(+) + NADH(2-) + urate <=> 9H-xanthine + H2O + NAD(+)  (intracellular)

208. MNXR22349_i
   NADH(2-) + H2O <=> (6R)-6beta-hydroxy-1,4,5,6-tetrahydronicotinamide adenine dinucleotide  (intracellular)

209. MNXR22348_i
   NADH(2-) + H2O <=> (6S)-6beta-hydroxy-1,4,5,6-tetrahydronicotinamide adenine dinucleotide  (intracellular)

210. MNXR61851_i, EC 2.3.1.9
   CoA + acetoacetyl-CoA <=> 2 acetyl-CoA(4-)  (intracellular)
   Genes: MetaCyc_GH2N_170_MONOMER or MetaCyc_GH2N_503_MONOMER or MetaCyc_GH2N_1433_MONOMER

211. MNXR62028_i, EC 2.3.1.9
   CoA + 2-methylacetoacetyl-CoA(4-) <=> acetyl-CoA(4-) + propanoyl-CoA  (intracellular)
   Genes: MetaCyc_GH2N_170_MONOMER or MetaCyc_GH2N_503_MONOMER or MetaCyc_GH2N_1433_MONOMER

212. MNXR62625_i, EC 2.3.1.9
   CoA + β-ketovaleryl-CoA <=> acetyl-CoA(4-) + propanoyl-CoA  (intracellular)
   Genes: MetaCyc_GH2N_170_MONOMER or MetaCyc_GH2N_503_MONOMER or MetaCyc_GH2N_1433_MONOMER

213. acetyl-CoA:phosphinothricin N-acetyltransferase, EC 2.3.1.183
   H(+) + CoA + N-acetylphosphinatothricinate(2-) <=> acetyl-CoA(4-) + phosphinothricin(1-)  (intracellular)
   Genes: MetaCyc_GH2N_996_MONOMER
   KEGG R08938

214. MNXR22346_i, EC 3.1.2.-
   H2O + 3-[(3aS,4S,5R,7aS)-5-hydroxy-7a-methyl-1-oxo-octahydro-1H-inden-4-yl]-3-oxopropanoyl-CoA <=> H(+) + 3-[(3aS,4S,5R,7aS)-5-hydroxy-7a-methyl-1-oxo-octahydro-1H-indene-4-carboxylate + acetyl-CoA(4-)  (intracellular)

215. MNXR19372_i, EC 2.3.1.128
   CoA + a ribosomal protein-N-acetyl-L-alanine <=> acetyl-CoA(4-) + a ribosomal protein-L-alanine  (intracellular)
   Genes: MetaCyc_GH2N_1223_MONOMER or MetaCyc_GH2N_1687_MONOMER

216. MNXR63000_i
   H(+) + CoA + H2O + N-acetylglutaminylglutamine <=> acetyl-CoA(4-) + 2 L-glutamine zwitterion  (intracellular)

217. MNXR61995_i, EC 2.3.1.16
   CoA + 3-oxo-fatty acyl-CoA(4-) <=> acetyl-CoA(4-) + a 2,3,4-saturated fatty acyl CoA  (intracellular)
   Genes: MetaCyc_GH2N_170_MONOMER

218. MNXR61858_i, EC 6.2.1.3
   diphosphate(3-) + AMP + a 2,3,4-saturated fatty acyl CoA <=> CoA + ATP + a 2,3,4-saturated fatty acid  (intracellular)
   Genes: MetaCyc_GH2N_504_MONOMER

219. MNXR61852_i, EC 6.4.1.2
   H(+) + ADP + phosphate + malonyl-CoA <=> acetyl-CoA(4-) + ATP + bicarbonate  (intracellular)
   Genes: MetaCyc_GH2N_1585_MONOMER or MetaCyc_GH2N_1580_MONOMER or MetaCyc_GH2N_1581_MONOMER or MetaCyc_GH2N_1582_MONOMER or MetaCyc_GH2N_1584_MONOMER

220. MNXR63875_i, EC 6.4.1.2
   a biotinylated [BCCP dimer] + malonyl-CoA <=> a carboxylated-biotinylated [BCCP dimer] + acetyl-CoA(4-)  (intracellular)
   Genes: MetaCyc_GH2N_1580_MONOMER or MetaCyc_GH2N_1581_MONOMER or MetaCyc_GH2N_1582_MONOMER or MetaCyc_GH2N_1584_MONOMER

221. MNXR61984_i, EC 2.3.3.10
   H2O + acetyl-CoA(4-) + acetoacetyl-CoA <=> H(+) + CoA + (3S)-3-hydroxy-3-methylglutaryl-CoA(5-)  (intracellular)
   Genes: MetaCyc_GH2N_812_MONOMER

222. MNXR63001_i
   L-glutamate + N-acetylglutaminylglutamine amide <=> L-glutamine zwitterion + N-acetylglutaminylglutamine  (intracellular)
   Genes: MetaCyc_GH2N_889_MONOMER or MetaCyc_GH2N_972_MONOMER

223. MNXR62612_i
   Thiamine diphosphate + a [pyruvate dehydrogenase E2 protein] N6-S-acetyldihydrolipoyl-L-lysine <=> a [pyruvate dehydrogenase E2 protein] N6-lipoyl-L-lysine + 2-Hydroxyethyl-ThPP  (intracellular)
   Genes: MetaCyc_GH2N_880_MONOMER or MetaCyc_GH2N_881_MONOMER

224. MNXR63219_i
   H(+) + a 2(R)-hydroperoxy fatty acid <=> CO(2) + H2O + fatty aldehyde  (intracellular)

225. MNXR61623_i, EC 2.8.3.9
   acetoacetate + butanoyl-CoA <=> butyrate + acetoacetyl-CoA  (intracellular)
   Genes: MetaCyc_GH2N_171_MONOMER

226. MNXR62024_i, EC 1.3.8.-
   H(+) + isobutyryl-CoA + FAD <=> H(+) + FADH2 + methylacrylyl-CoA  (intracellular)

227. MNXR62029_i, EC 4.2.1.17
   H2O + methylacrylyl-CoA <=> 3-hydroxy-2-methylpropanoyl-CoA(4-)  (intracellular)
   Genes: MetaCyc_GH2N_1593_MONOMER

228. 3-Hydroxy-2-methylpropanoyl-CoA hydrolase, EC 3.1.2.4
   H(+) + CoA + 3-hydroxy-2-isobutyrate <=> 3-hydroxy-2-methylpropanoyl-CoA(4-) + H2O  (intracellular)
   Genes: MetaCyc_GH2N_1593_MONOMER
   KEGG R03352

229. MNXR444_i, EC 4.2.1.3
   H2O + cis-aconitate(3-) <=> D-threo-isocitrate(3-)  (intracellular)

230. MNXR24845_i, EC 2.1.1.33
   S-adenosyl-L-homocysteine + N7-methylguanine46 in tRNA <=> guanine46 in tRNA + S-adenosyl-L-methionine  (intracellular)
   Genes: MetaCyc_GH2N_1562_MONOMER

231. R02961, EC 2.1.1.72
   H(+) + DNA-6-Methyl-Amino-Purines + S-adenosyl-L-homocysteine <=> DNA-Adenines + S-adenosyl-L-methionine  (intracellular)
   Genes: MetaCyc_GH2N_143_MONOMER or MetaCyc_GH2N_626_MONOMER or MetaCyc_GH2N_1180_MONOMER or MetaCyc_GH2N_1184_MONOMER or MetaCyc_GH2N_1538_MONOMER
   KEGG R02961

232. MNXR20781_i, EC 1.97.1.-
   S-adenosyl-L-methionine + an inactive ribonucleoside triphosphate reductase <=> an active ribonucleoside triphosphate reductase + 5'-deoxyadenosine + L-methionine zwitterion  (intracellular)
   Genes: MetaCyc_GH2N_1900_MONOMER

233. MNXR49917_i, EC 1.97.1.4
   S-adenosyl-L-methionine + a reduced flavodoxin + a [formate C acetyltransferase]-glycine <=> a [formate C acetyltransferase]-glycin -2-yl radical + a flavodoxin semiquinone + 5'-deoxyadenosine + L-methionine zwitterion  (intracellular)
   Genes: MetaCyc_GH2N_387_MONOMER or MetaCyc_GH2N_1860_MONOMER

234. MNXR57577_i, EC 4.1.99.17
   3 H(+) + 5'-deoxyadenosine + formate + L-methionine zwitterion + 4-amino-2-methyl-5-phosphonatomethylpyrimidine(2-) + carbon monoxide <=> S-adenosyl-L-methionine + 5-amino-1-(5-phosphonato-D-ribosyl)imidazol-3-ium  (intracellular)

235. MNXR57390_i, EC 2.1.1.176
   H(+) + 5-methylcytosine967 in 16S rRNA + S-adenosyl-L-homocysteine <=> cytosine967 in 16S rRNA + S-adenosyl-L-methionine  (intracellular)
   Genes: MetaCyc_GH2N_1426_MONOMER

236. MNXR24120_i, EC 2.4.99.17
   2 H(+) + an epoxyqueuosine34 in tRNA + adenine + L-methionine zwitterion <=> a 7-aminomethyl-7-deazaguanosine34 in tRNA + S-adenosyl-L-methionine  (intracellular)
   Genes: MetaCyc_GH2N_1262_MONOMER

237. MNXR63854_i, EC 2.4.2.29
   7-ammoniomethyl-7-deazaguanine + a guanine34 in tRNA <=> a 7-aminomethyl-7-deazaguanosine34 in tRNA + guanine  (intracellular)
   Genes: MetaCyc_GH2N_233_MONOMER

238. MNXR62085_i, EC 2.4.2.29
   H(+) + queuine + a guanine34 in tRNA <=> guanine + queuosine at position 34 of a tRNA  (intracellular)
   Genes: MetaCyc_GH2N_233_MONOMER

239. MNXR49556_i
   an epoxyqueuosine34 in tRNA <=> queuosine at position 34 of a tRNA  (intracellular)
   Genes: MetaCyc_GH2N_593_MONOMER

240. MNXR24172_i, EC 3.2.2.1
   H2O + guanosine <=> aldehydo-D-ribose + guanine  (intracellular)

241. MNXR22786_i
   H(+) + ribose-1-arsenate + dihydrolipoate <=> lipoate + aldehydo-D-ribose + arsenite(1-)  (intracellular)
   Genes: MetaCyc_GH2N_410_MONOMER

242. MNXR20082_i, EC 3.2.2.7
   H2O + adenosine <=> adenine + aldehydo-D-ribose  (intracellular)

243. MNXR6175_i, EC 3.2.2.3
   H2O + uridine <=> uracil + aldehydo-D-ribose  (intracellular)

244. MNXR5507_i, EC 3.2.2.-
   H2O + cytidine <=> aldehydo-D-ribose + cytosine  (intracellular)

245. MNXR24255_i
   beta-D-ribose <=> aldehydo-D-ribose  (intracellular)

246. MNXR24137_i, EC 3.2.2.27
   uracil + an AP(apurinic or apyrimidinic) site created by glycosylic bond cleavage <=> a DNA with uracil  (intracellular)
   Genes: MetaCyc_GH2N_833_MONOMER

247. MNXR21667_i, EC 2.4.2.1
   5'-chloro-5'-deoxyadenosine + phosphate <=> 5-chloro-5-deoxyribose 1-phosphate + adenine  (intracellular)
   Genes: MetaCyc_GH2N_823_MONOMER or MetaCyc_GH2N_824_MONOMER

248. MNXR21687_i, EC 2.4.2.1
   5'-deoxy-5'-fluoroadenosine + phosphate <=> 5-fluoro-5-deoxy-D-ribose-1-phosphate + adenine  (intracellular)
   Genes: MetaCyc_GH2N_823_MONOMER or MetaCyc_GH2N_824_MONOMER

249. MNXR21688_i, EC 5.3.1.-
   5-fluoro-5-deoxy-D-ribose-1-phosphate <=> 5-fluoro-5-deoxy-d-ribulose-1-phosphate  (intracellular)

250. MNXR21689_i
   fluoroacetaldehyde + glycerone phosphate <=> 5-fluoro-5-deoxy-d-ribulose-1-phosphate  (intracellular)

251. MNXR24028_i, EC 1.20.4.1
   H2O + arsenite(1-) + an oxidized glutaredoxin <=> a reduced glutaredoxin + arsenate(2-)  (intracellular)
   Genes: MetaCyc_GH2N_410_MONOMER or MetaCyc_GH2N_822_MONOMER

252. MNXR20655_i, EC 1.8.4.-
   2 glutathione + an oxidized glutaredoxin <=> glutathione disulfide(2-) + a reduced glutaredoxin  (intracellular)

253. MNXR37677_i, EC 2.4.2.1
   purine ribonucleoside + arsenate(2-) <=> ribose-1-arsenate + purine nucleobase  (intracellular)
   Genes: MetaCyc_GH2N_823_MONOMER or MetaCyc_GH2N_824_MONOMER

254. RXN-14029
   a purine 2'-deoxyribonucleoside: + phosphate <=> purine nucleobase + 2-deoxy-alpha-D-ribose 1-phosphate(2-)  (intracellular)
   Genes: MetaCyc_GH2N_823_MONOMER or MetaCyc_GH2N_824_MONOMER

255. MNXR37237_i, EC 2.4.2.1
   purine ribonucleoside + phosphate <=> alpha-D-ribose 1-phosphate(2-) + purine nucleobase  (intracellular)
   Genes: MetaCyc_GH2N_823_MONOMER or MetaCyc_GH2N_824_MONOMER

256. MNXR24114_i, EC 2.7.7.63
   H(+) + an apo glycine-cleavage complex H protein + lipoate + ATP <=> diphosphate(3-) + AMP + a [glycine-cleavage complex H protein] N6-lipoyl-L-lysine  (intracellular)
   Genes: MetaCyc_GH2N_888_MONOMER or MetaCyc_GH2N_1043_MONOMER or MetaCyc_GH2N_1049_MONOMER

257. MNXR62758_i, EC 2.7.7.63
   AMP + a [glycine-cleavage complex H protein] N6-lipoyl-L-lysine <=> an apo glycine-cleavage complex H protein + lipoyl-AMP(1-)  (intracellular)
   Genes: MetaCyc_GH2N_888_MONOMER or MetaCyc_GH2N_1043_MONOMER or MetaCyc_GH2N_1049_MONOMER

258. MNXR63595_i, EC 2.7.7.63
   AMP + a [lipoyl-carrier protein] N6-lipoyl-L-lysine <=> lipoyl-AMP(1-) + lipoylprotein  (intracellular)
   Genes: MetaCyc_GH2N_888_MONOMER or MetaCyc_GH2N_1043_MONOMER or MetaCyc_GH2N_1049_MONOMER

259. MNXR62751_i, EC 3.5.1.-
   H2O + a [lipoyl-carrier protein] N6-lipoyl-L-lysine <=> lipoate + lipoylprotein  (intracellular)

260. MNXR62752_i, EC 2.3.1.200
   a [lipoyl-carrier protein] N6-lipoyl-L-lysine + glycine cleavage system lipoyl carrier <=> a [glycine-cleavage complex H protein] N6-lipoyl-L-lysine + lipoylprotein  (intracellular)

261. diphosphate phosphohydrolase, EC 3.6.1.1
   H(+) + 2 phosphate <=> diphosphate(3-) + H2O  (intracellular)
   Genes: MetaCyc_GH2N_388_MONOMER
   KEGG R00004

262. 8-oxo-dGTP diphosphohydrolase, EC 3.6.1.55
   H(+) + H2O + 8-oxo-dGTP <=> 2 H(+) + diphosphate(3-) + 8-oxo-dGMP  (intracellular)
   Genes: MetaCyc_GH2N_868_MONOMER or MetaCyc_GH2N_1315_MONOMER
   KEGG R09832

263. MNXR63932_i, EC 2.7.7.41
   H(+) + a 1,2-diacylglycerol-3-phosphate + CTP(3-) <=> diphosphate(3-) + a CDP-2,3,4-saturated-diacylglycerol  (intracellular)
   Genes: MetaCyc_GH2N_1774_MONOMER

264. Deoxynucleoside triphosphate:DNA deoxynucleotidyltransferase, EC 2.7.7.31, 2.7.7.49, 2.7.7.7
   2'-deoxyribonucleoside triphosphate + DNA <=> diphosphate(3-) + DNA  (intracellular)
   Genes: MetaCyc_GH2N_599_MONOMER or MetaCyc_GH2N_2_MONOMER or MetaCyc_GH2N_217_MONOMER or MetaCyc_GH2N_403_MONOMER or MetaCyc_GH2N_1106_MONOMER or MetaCyc_GH2N_1231_MONOMER or MetaCyc_GH2N_1268_MONOMER or MetaCyc_GH2N_1544_MONOMER or MetaCyc_GH2N_1662_MONOMER or MetaCyc_GH2N_1676_MONOMER or MetaCyc_GH2N_1771_MONOMER
   KEGG R00379

265. MNXR36914_i, EC 3.2.2.23
   DNA + 2,6-diamino-5-formamido-4-hydroxypyrimidine <=> a DNA containing ring-opened 7-methylguanine + H2O  (intracellular)
   Genes: MetaCyc_GH2N_479_MONOMER

266. MNXR36846_i, EC 3.1.11.2
   DNA <=> DNA + a nucleoside monophosphate  (intracellular)
   Genes: MetaCyc_GH2N_411_MONOMER

267. MNXR38004_i, EC 3.1.13.1
   a nucleoside monophosphate <=> mutated tRNA  (intracellular)
   Genes: MetaCyc_GH2N_485_MONOMER

268. MNXR37944_i, EC 3.1.13.1
   a tRNA precursor with a 5' extension and a long 3' trailer <=> a tRNA precursor with a 5' extension + a nucleoside monophosphate  (intracellular)
   Genes: MetaCyc_GH2N_485_MONOMER

269. MNXR37999_i, EC 2.7.7.56
   ribonucleoside diphosphate + a tRNA precursor with a 5' extension <=> a tRNA precursor with a 5' extension and a short 3' extension + phosphate  (intracellular)

270. MNXR24313_i, EC 3.1.26.12
   a polycistronic tRNA precursor <=> a tRNA precursor with a 5' extension and a short 3' extension + a polycistronic tRNA precursor  (intracellular)

271. MNXR38001_i, EC 3.1.13.5
   a tRNA precursor with a 5' extension and a short 3' extension <=> a tRNA precursor with a 5' extension + a nucleoside monophosphate  (intracellular)

272. MNXR24308_i, EC 3.1.26.5
   a tRNA precursor with a 5' extension <=> a single-stranded RNA + an uncharged tRNA  (intracellular)
   Genes: MetaCyc_GH2N_269_MONOMER

273. MNXR19665_i, EC 3.1.26.5
   a tRNA precursor with a 5' extension and a short 3' extension <=> a single-stranded RNA + a tRNA precursor with a short 3' extension  (intracellular)
   Genes: MetaCyc_GH2N_269_MONOMER

274. MNXR19663_i, EC 3.1.26.3
   RNase III mRNA processing substrate <=> RNase III processing product mRNA + 2 a single-stranded RNA  (intracellular)
   Genes: MetaCyc_GH2N_509_MONOMER

275. MNXR38002_i, EC 3.1.13.5
   a tRNA precursor with a short 3' extension <=> an uncharged tRNA + a nucleoside monophosphate  (intracellular)

276. MNXR38000_i, EC 2.7.7.56
   ribonucleoside diphosphate + an uncharged tRNA <=> a tRNA precursor with a short 3' extension + phosphate  (intracellular)

277. MNXR61637_i, EC 3.1.11.6
   H2O + single-stranded DNA <=> a single-stranded oligodeoxyribonucleotide + a nucleoside monophosphate  (intracellular)
   Genes: MetaCyc_GH2N_1306_MONOMER or MetaCyc_GH2N_1307_MONOMER

278. MNXR61655_i, EC 3.1.26.4
   H2O + a RNA-DNA hybrid <=> DNA + a nucleoside monophosphate  (intracellular)
   Genes: MetaCyc_GH2N_1013_MONOMER or MetaCyc_GH2N_1658_MONOMER

279. 5'-ribonucleotide phosphohydrolase, EC 3.1.3.31, 3.1.3.5
   H2O + a nucleoside monophosphate <=> ribonucleoside + phosphate  (intracellular)
   Genes: MetaCyc_GH2N_802_MONOMER
   KEGG R07297

280. MNXR36848_i, EC 3.1.13.1
   a nucleoside monophosphate <=> RNase II degradation substrate mRNA  (intracellular)
   Genes: MetaCyc_GH2N_485_MONOMER

281. MNXR37998_i, EC 3.1.13.1
   a tRNA precursor with a 5' extension and a long 3' trailer <=> a tRNA precursor with a 5' extension and a short 3' extension + a nucleoside monophosphate  (intracellular)
   Genes: MetaCyc_GH2N_485_MONOMER

282. MNXR36856_i, EC 3.1.21.3
   ATP + DNA <=> ADP + a double stranded DNA with 5'-terminal phosphate + phosphate  (intracellular)
   Genes: MetaCyc_GH2N_1721_MONOMER

283. MNXR24306_i, EC 3.1.26.12
   a polycistronic tRNA precursor <=> a polycistronic tRNA precursor + a tRNA precursor with a 5' extension and a long 3' trailer  (intracellular)

284. MNXR63196_i, EC 6.3.4.19
   2 H(+) + diphosphate(3-) + AMP + a [tRNAIle2]-2-lysidine34 <=> a [tRNAIle2]-cytidine34 + ATP + L-lysinium(1+)  (intracellular)
   Genes: MetaCyc_GH2N_11_MONOMER

285. MNXR64146_i, EC 6.2.1.-
   diphosphate(3-) + AMP + a (R)-2-hydroxy straight chain 2,3,4-saturated fatty acyl CoA <=> CoA + ATP + a (R)-2-hydroxy straight chain 2,3,4-saturated fatty acid  (intracellular)

286. MNXR14612_i, EC 2.7.7.48, 2.7.7.6
   diphosphate(3-) + RNA <=> RNA + ribonucleoside triphosphate  (intracellular)
   Genes: MetaCyc_GH2N_105_MONOMER or MetaCyc_GH2N_133_MONOMER or MetaCyc_GH2N_134_MONOMER or MetaCyc_GH2N_1429_MONOMER or MetaCyc_GH2N_1704_MONOMER

287. MNXR17217_i, EC 2.7.7.56, 2.7.7.8
   RNA + ribonucleoside diphosphate <=> RNA + phosphate  (intracellular)
   Genes: MetaCyc_GH2N_1759_MONOMER

288. ATP:nucleoside-diphosphate phosphotransferase, EC 2.7.4.6
   H(+) + ATP + ribonucleoside diphosphate <=> ribonucleoside triphosphate + ADP  (intracellular)
   Genes: MetaCyc_GH2N_794_MONOMER or MetaCyc_GH2N_903_MONOMER or MetaCyc_GH2N_904_MONOMER
   KEGG R00331

289. 2'-Deoxyribonucleoside triphosphate:oxydized-thioredoxin 2'-oxidoreductase, EC 1.17.4.2
   thioredoxin + ribonucleoside triphosphate <=> thioredoxin disulfide + H2O + 2'-deoxyribonucleoside triphosphate  (intracellular)
   Genes: MetaCyc_GH2N_1040_MONOMER or MetaCyc_GH2N_1904_MONOMER
   KEGG R04315

290. O3-acetyl-L-serine:thiosulfate 2-amino-2-carboxyethyltransferase (reducing, L-cysteine-forming), EC 2.5.1.47, 2.5.1.49, 4.2.99.8
   H(+) + thioredoxin + trioxidosulfanidosulfate(1-) + O-acetyl-L-serine zwitterion <=> thioredoxin disulfide + acetate + L-cysteine zwitterion + HSO(3)(-)  (intracellular)
   Genes: MGAS2096_Spy1350
   KEGG R04859

291. MNXR20227_i, EC 3.1.2.16
   6 H2O + a [citrate-lyase] (acetyl form) <=> 6 acetate + a [citrate-lyase] (thiol form)  (intracellular)

292. MNXR19391_i, EC 2.3.1.49
   S-acetylphosphopantotheine(2-) + a [citrate-lyase] (thiol form) <=> D-pantetheine 4'-phosphate + a [citrate-lyase] (acetyl form)  (intracellular)

293. MNXR20228_i, EC 4.1.3.34
   oxaloacetate + a [citrate-lyase] (acetyl form) <=> a [citrate-lyase] (citryl form)  (intracellular)

294. MNXR20229_i, EC 2.8.3.10
   citrate + a [citrate-lyase] (acetyl form) <=> a [citrate-lyase] (citryl form) + acetate  (intracellular)